One subsystem of bg11-EX_photon_e:159.35-EX_no3_e:0.08-no_N_7d_28Context_Model (extrevaro/e-merlin), a genome-scale metabolic model of an organism or community that the file does not name: 3 reactions and 2 genes.
The model file names no subsystems; reactions are grouped by the subsystem or pathway that their identifiers have in BiGG, VMH, KEGG or MetaCyc, so a group may be only a fragment of its pathway.

1. Cob(II)yrinic acid a,c-diamide reductase
   NADH + 2 Cob(II)yrinate a,c diamide -> H+ + NAD+ + 2 Cob(I)yrinate a,c diamide  (cytosol)

2. Adenosylcobinamide-phosphate synthase, EC 6.3.1.10
   ATP C10H12N5O13P3 + Adenosyl-cobyric acid + D-1-Aminopropan-2-ol O-phosphate -> ADP C10H12N5O10P2 + H+ + Adenosyl cobinamide phosphate + Phosphate  (cytosol)
   Genes: SGL_RS12265

3. Phosphopantothenate-cysteine ligase, EC 6.3.2.5
   CTP C9H12N3O14P3 + L-Cysteine + D-4'-Phosphopantothenate -> H+ + Phosphate + CDP C9H12N3O11P2 + N-((R)-4-Phosphopantothenoyl)-L-cysteine  (cytosol)
   Genes: SGL_RS08945

Subsystem: Vitamins and Cofactor Biosynthesis